A KEGG organism pathway
Organism: Staphylococcus sp. NRL 16/872 (Prokaryotes > Bacteria > Bacilli > Staphylococcus)
The steps and any description are KEGG's general ones. This genome's genes are matched to them by orthology.
Only part of this genome's gene assignments is listed here.

Reactions
* Glycine => Ammonia. Glycine + Tetrahydrofolate + NAD+ <=> 5,10-Methylenetetrahydrofolate + Ammonia + CO2 + NADH + H+ (R01221, EC 1.4.1.27). Catalysed by dihydrolipoyl dehydrogenase: lpdA (MT340_008670); glycine cleavage system T protein (aminomethyltransferase): gcvT (MT340_006725); glycine cleavage system H protein: gcvH (MT340_009900).
* Glycolaldehyde <=> Glycolate. Glycolaldehyde + NAD+ + H2O <=> Glycolate + NADH + H+ (R01333, EC 1.2.1.21). Catalysed by lactaldehyde dehydrogenase / glycolaldehyde dehydrogenase: aldA (MT340_002220).
* L-Glutamate => L-Glutamine. ATP + L-Glutamate + Ammonia <=> ADP + Orthophosphate + L-Glutamine (R00253, EC 6.3.1.2). Catalysed by glutamine synthetase: glnA (MT340_007710).

This pathway is Glyoxylate and dicarboxylate metabolism - Staphylococcus sp. NRL 16/872.
KEGG pathway staz00630
Class: Metabolism > Carbohydrate metabolism
